De Novo Triacylglycerol Biosynthesis TG(14:0/18:4(6Z,9Z,12Z,15Z)/18:4(6Z,9Z,12Z,15Z)) (SMP0072916, PW073932)

Organism: Bos taurus
Category: Metabolic

Summary:
A triglyceride (TG, triacylglycerol, TAG, or triacylglyceride) is an ester derived from glycerol and three fatty acids. Triglycerides are the main constituents of body fat in humans and other animals, as well as vegetable fat. They are also present in the blood to enable the bidirectional transference of adipose fat and blood glucose from the liver, and are a major component of human skin oils (Wikipedia). De novo biosynthesis of triglycerides is also known as the phosphatidic acid pathway, and it is mainly associated with the liver and adipose tissue. All membrane-localized enzymes are coloured dark green in the image. First, dihydroxyacetone phosphate (or glycerone phosphate) from glycolysis is used by the cytosolic enzyme glycerol-3-phosphate dehydrogenase [NAD(+)] to synthesize sn-glycerol 3-phosphate. Second, the mitochondrial outer membrane enzyme glycerol-3-phosphate acyltransferase esterifies an acyl-group to the sn-1 position of sn-glycerol 3-phosphate to form 1-acyl-sn-glycerol 3-phosphate (lysophosphatidic acid or LPA). The next three steps are localized to the endoplasmic reticulum membrane. The enzyme 1-acyl-sn-glycerol-3-phosphate acyltransferase converts LPA into phosphatidic acid (1,2-diacyl-sn-glycerol 3-phosphate) by esterifying an acyl-group to the sn-2 position of the glycerol backbone. Next, magnesium-dependent phosphatidate phosphatase catalyzes the conversion of phosphatidic acid into diacylglycerol. Last, the enzyme diacylglycerol O-acyltransferase synthesizes triacylglycerol from diacylglycerol and a fatty acyl-CoA.

Proteins:
Glycerol-3-phosphate dehydrogenase [NAD(+)], cytoplasmic (GPD1, Q5EA88); Dihydroxyacetone phosphate acyltransferase (GNPAT, A4IF87); Lipin 1 (LPIN1, E1BPE8); Diacylglycerol O-acyltransferase 1 (DGAT1, Q8MK44); 1-acyl-sn-glycerol-3-phosphate acyltransferase alpha (AGPAT1, Q95JH2)

Metabolites:
Coenzyme A; DG(14:0/18:4(6Z,9Z,12Z,15Z)/0:0); Dihydroxyacetone phosphate; Glycerol 3-phosphate; Hydrogen Ion; LPA(14:0/0:0); NAD; NADH; PA(14:0/18:4(6Z,9Z,12Z,15Z)); Phosphate; Stearidonoyl-CoA; TG(14:0/18:4(6Z,9Z,12Z,15Z)/18:4(6Z,9Z,12Z,15Z)); Tetradecanoyl-CoA; Water

Steps:
1. NADH + Dihydroxyacetone phosphate + Hydrogen Ion => NAD + Glycerol 3-phosphate; catalysed by Glycerol-3-phosphate dehydrogenase [NAD(+)], cytoplasmic (GPD1)
2. Tetradecanoyl-CoA + Glycerol 3-phosphate => Coenzyme A + LPA(14:0/0:0); catalysed by Dihydroxyacetone phosphate acyltransferase (GNPAT)
3. Transport: LPA(14:0/0:0) [Mitochondrial Outer Membrane] => LPA(14:0/0:0) [Endoplasmic Reticulum Membrane]
4. LPA(14:0/0:0) + Stearidonoyl-CoA => Coenzyme A + PA(14:0/18:4(6Z,9Z,12Z,15Z)); catalysed by 1-acyl-sn-glycerol-3-phosphate acyltransferase alpha (AGPAT1)
5. PA(14:0/18:4(6Z,9Z,12Z,15Z)) + Water => Phosphate + DG(14:0/18:4(6Z,9Z,12Z,15Z)/0:0); catalysed by Lipin 1 (LPIN1)
6. Stearidonoyl-CoA + DG(14:0/18:4(6Z,9Z,12Z,15Z)/0:0) => TG(14:0/18:4(6Z,9Z,12Z,15Z)/18:4(6Z,9Z,12Z,15Z)) + Coenzyme A; catalysed by Diacylglycerol O-acyltransferase 1 (DGAT1)

Linked pathways:
Glycolysis via Dihydroxyacetone phosphate